A KEGG organism pathway
Organism: Blochmannia endosymbiont of Camponotus modoc (Prokaryotes > Bacteria > Enterobacteria > Blochmanniella)
Projected from a reference pathway through KEGG orthologs, so not all of it need apply to this organism.

Reaction sequence 1:
Step 1: Sulfate => Adenylyl sulfate. ATP + Sulfate <=> Diphosphate + Adenylyl sulfate (R00529, EC 2.7.7.4). Catalysed by sulfate adenylyltransferase subunit 1: cysN (M9396_01625); sulfate adenylyltransferase subunit 2: cysD (M9396_01630).
Step 2: Adenylyl sulfate => 3'-Phosphoadenylyl sulfate. ATP + Adenylyl sulfate <=> ADP + 3'-Phosphoadenylyl sulfate (R00509, EC 2.7.1.25). Catalysed by adenylylsulfate kinase: cysC (M9396_01620).
Step 3: 3'-Phosphoadenylyl sulfate => Sulfite. Thioredoxin + 3'-Phosphoadenylyl sulfate <=> Thioredoxin disulfide + Sulfite + Adenosine 3',5'-bisphosphate (R02021, EC 1.8.4.8). Catalysed by phosphoadenosine phosphosulfate reductase: M9396_01640.
Step 4: Sulfite => Hydrogen sulfide. Hydrogen sulfide + 3 NADP+ + 3 H2O <=> Sulfite + 3 NADPH + 3 H+ (R00858, EC 1.8.1.2). Catalysed by sulfite reductase (NADPH) flavoprotein alpha-component: cysJ (M9396_01650); sulfite reductase (NADPH) hemoprotein beta-component: cysI (M9396_01645).

Further reactions:
  Hydrogen sulfide => L-Cysteine. O-Acetyl-L-serine + Hydrogen sulfide <=> L-Cysteine + Acetate (R00897, EC 2.5.1.47). Catalysed by cysteine synthase: cysK (M9396_03140).

Name of this pathway: Sulfur cycle - Blochmannia endosymbiont of Camponotus modoc
KEGG pathway bem01320
Class: Pathway map

Sulfur is one of the six most common chemical elements CHNOPS that constitute living organisms. This map shows a biogeochemical cycle of sulfur compounds and how different microorganisms are responsible for chemical transformations under different environments including atmospheric, hydrospheric and lithospheric environments. Details of chemical reactions and responsible enzymes are shown in map00920 for Sulfur metabolism. Here chemical transformations are represented by KEGG modules, including sulfur reduction from elemental sulfur to hydrogen sulfide by sulfur-reducing bacteria and archaea, sulfide oxidation from hydrogen sulfide to elemental sulfur by sulfur-oxidizing phototrophs, sulfur oxidataion from thiosulfate to sulfate by sulfur-oxidizing chemotrophs, dissimilatory sulfate reduction by sulfate-reducing bacteria and archaea, and assimilatory sulfate reduction by both prokaryotes and eukaryotes excluding animals.

Modules complete in this genome:
  Cysteine biosynthesis, serine => cysteine (M00021)
  Assimilatory sulfate reduction, sulfate => H2S (M00176)
